Pathway: Arginine biosynthesis - Bdellovibrio sp. KM01
KEGG pathway bdk00220
Organism: Bdellovibrio sp. KM01 (Prokaryotes > Bacteria > Bdellovibrionota > Bdellovibrio)
The steps and any description are KEGG's general ones. This genome's genes are matched to them by orthology.
Class: Metabolism > Amino acid metabolism

## Reactions
Ammonia => L-Glutamine. ATP + L-Glutamate + Ammonia <=> ADP + Orthophosphate + L-Glutamine (R00253, EC 6.3.1.2). Catalysed by glutamine synthetase: glnA (HW988_01295).
L-Glutamate <=> Ammonia. L-Glutamate + NAD+ + H2O <=> 2-Oxoglutarate + Ammonia + NADH + H+ (R00243, EC 1.4.1.3). Catalysed by glutamate dehydrogenase (NAD(P)+): HW988_15765.
L-Glutamate <=> Ammonia. L-Glutamate + NADP+ + H2O <=> 2-Oxoglutarate + Ammonia + NADPH + H+ (R00248, EC 1.4.1.3). Catalysed by glutamate dehydrogenase (NAD(P)+): HW988_15765.
L-Glutamine => Ammonia. L-Glutamine + H2O <=> L-Glutamate + Ammonia (R00256, EC 3.5.1.2). Catalysed by phosphoribosylformylglycinamidine synthase subunit PurQ / glutaminase: HW988_07840.
2-Oxoglutarate => L-Glutamate. L-Aspartate + 2-Oxoglutarate <=> Oxaloacetate + L-Glutamate (R00355, EC 2.6.1.1). Catalysed by aspartate aminotransferase: HW988_02805.
